One subsystem of AGORA2 Staphylococcus aureus subsp aureus 120, a genome-scale metabolic model of Staphylococcus aureus subsp aureus 120, version 2.01: 8 reactions and 5 genes.

1. 1-deoxy-D-xylulose 5-phosphate synthase, EC 4.1.3.37
   Glyceraldehyde 3-phosphate + H+ + Pyruvate => CO2 + 1-deoxy-D-xylulose 5-phosphate  (cytosol)

2. geranylgeranyltranstransferase, EC 2.5.1.81
   2-trans,6-trans,10-trans-geranylgeranyl diphosphate(3-) + Isopentenyl diphosphate => all-trans-Pentaprenyl diphosphate + Diphosphate  (cytosol)
   Genes: B703_RS0112035 or B703_RS0112025

3. trans-pentaprenyltranstransferase, EC 2.5.1.90
   Isopentenyl diphosphate + all-trans-Pentaprenyl diphosphate => all-trans-Hexaprenyl diphosphate + Diphosphate  (cytosol)
   Genes: B703_RS0112035 or B703_RS0112025

4. trans-hexaprenyltranstransferase, EC 2.5.1.30
   all-trans-Hexaprenyl diphosphate + Isopentenyl diphosphate => all-trans-Heptaprenyl diphosphate + Diphosphate  (cytosol)
   Genes: B703_RS0112035 and B703_RS0112025

5. all-trans-Heptaprenyltransferase, EC 2.5.1.90
   all-trans-Heptaprenyl diphosphate + Isopentenyl diphosphate => all-trans-Octaprenyl diphosphate + Diphosphate  (cytosol)

6. 2-C-methyl-D-erythritol 4-phosphate cytidylyltransferase, EC 2.7.7.60
   2-C-methyl-D-erythritol 4-phosphate + CTP + H+ => 4-(cytidine 5-diphospho)-2-C-methyl-D-erythritol + Diphosphate  (cytosol)
   Genes: B703_RS0108625 or B703_RS0108605

7. 4-(cytidine 5-diphospho)-2-C-methyl-D-erythritol kinase, EC 2.7.1.148
   4-(cytidine 5-diphospho)-2-C-methyl-D-erythritol + ATP => 2-phospho-4-(cytidine 5-diphospho)-2-C-methyl-D-erythritol + ADP + H+  (cytosol)
   Genes: B703_RS0104385

8. prenyl transferase, EC 2.5.1.30
   Farnesyl diphosphate + 4 Isopentenyl diphosphate => all-trans-Heptaprenyl diphosphate + 4 Diphosphate  (cytosol)

Genes: B703_RS0104385, B703_RS0112035, B703_RS0112025, B703_RS0108625, B703_RS0108605

Subsystem: Terpenoid backbone biosynthesis